Valine, leucine and isoleucine biosynthesis in Streptococcus sp. 'group B'
Subsystem of 1319.3 (emmamglass/Bacterial_Pathogens_GENRE_Database), a genome-scale metabolic model of Streptococcus sp. 'group B'. It holds 4 reactions and 4 genes.
The model file names no subsystems; reactions are grouped by the subsystem or pathway that their identifiers have in BiGG, VMH, KEGG or MetaCyc, so a group may be only a fragment of its pathway.
Identifiers like sag:SAG1676 are KEGG genes, often of other species, which seem to stand in for this genome's matching genes.

1. Valine--Pyruvate Aminotransferase, EC 2.6.1.66
   Pyruvate + L-Valine ⇌ 3-Methyl-2-oxobutanoate + L-Alanine  (cytosol)
   Genes: sag:SAG1676 or lrn:CMV25_06685 or mos:AXE82_09170

2. Acetolactate Synthase, EC 2.2.1.6
   Pyruvate + H+ + 2-Oxobutyrate ⇌ CO2 + 2-Aceto-2-hydroxybutanoate  (cytosol)
   Genes: sagt:GBSCOH1_1098

3. (S)-2-acetolactate pyruvate-lyase (carboxylating), EC 2.2.1.6, 4.1.3.18
   2 Pyruvate + H+ → CO2 + (2S)-2-hydroxy-2-methyl-3-oxobutanoate  (cytosol)
   Genes: sagt:GBSCOH1_1098

4. (S)-2-Acetolactate methylmutase, EC 1.1.1.86, 5.4.99.3
   (2S)-2-hydroxy-2-methyl-3-oxobutanoate ⇌ 2-Oxo-3-hydroxyisovalerate  (cytosol)

Genes: sag:SAG1676, lrn:CMV25_06685, mos:AXE82_09170, sagt:GBSCOH1_1098